Cholesterol metabolism in an organism or community that the file does not name
Subsystem of TequiWA (maureencarey/paradigm), a genome-scale metabolic model of an organism or community that the file does not name. It holds 5 reactions and 3 genes.
The model file names no subsystems; reactions are grouped by the subsystem or pathway that their identifiers have in BiGG, VMH, KEGG or MetaCyc, so a group may be only a fragment of its pathway.

- 2 H+ + Lanosterol + 3 NADPH + 3 O2 → 4 4 dimethylcholesta 8 14 24 trienol + Formate + 4 H2O + 3 NADP+ in the cytosol. Cytochrome P450 lanosterol 14 alpha demethylase  NADP, encoded by BEWA_046540-t26_1-p1. MetaNetX MNXR101115.
- Farnesyl diphosphate + Isopentenyl diphosphate → Geranylgeranyl diphosphate + Diphosphate in the cytosol. Farnesyltranstransferase (EC 2.5.1.29), encoded by BEWA_013690-t26_1-p1. Rhea 17655, 17656; KEGG R02061; MetaNetX MNXR99650.
- 5alpha-cholest-8-en-3beta-ol → 5alpha-Cholest-7-en-3beta-ol in the cytosol. 5alpha-cholest-7-en-3beta-ol delta7-delta8-isomerase (EC 5.3.3.5), encoded by BEWA_017090-t26_1-p1. MetaNetX MNXR96687.
- Zymosterol → 5alpha-Cholesta-7,24-dien-3beta-ol in the cytosol. Delta8,24-cholestadien-3beta-ol delta7-delta8-isomerase (EC 5.3.3.5), encoded by BEWA_017090-t26_1-p1. MetaNetX MNXR96689.
- H+ + NADPH + O2 + Squalene → S Squalene 2 3 epoxide + H2O + NADP+ in the cytosol. Squalene monooxygenase (EC 1.14.99.7, 1.14.14.17), no gene assigned. KEGG R02874; MetaNetX MNXR104447.